One subsystem of 1196169.3 (emmamglass/PATHGENN), a genome-scale metabolic model of Listeria monocytogenes serotype 1/2a str. 10-0933: 16 reactions and 20 genes.
The model file names no subsystems; reactions are grouped by the subsystem or pathway that their identifiers have in BiGG, VMH, KEGG or MetaCyc, so a group may be only a fragment of its pathway.
Identifiers like lmo:lmo0616 are KEGG genes, often of other species, which seem to stand in for this genome's matching genes.

reaction | equation | compartment | EC | gene rule | PMID
Glycerophosphodiester phosphodiesterase (Glycerophosphoethanolamine) | Glycerophosphoethanolamine + H2O => Glycerol-3-phosphate + Aminoethanol + H+ | cytosol | 3.1.4.2, 3.1.4.46 | lmo:lmo0616 or euz:DVS28_a5011 or bcf:bcf_13095 or lmo:lmo1292 | -
Geranylgeranyl Diphosphate:Sn-Glyceryl Phosphate Geranylgeranyltransferase | Geranylgeranyl diphosphate + Glycerol-3-phosphate => sn-3-O-(Geranylgeranyl)glycerol 1-phosphate + PPi + H+ | cytosol | 2.5.1.41 | mez:Mtc_2486 | -
1.1.1.8-RXN | NAD + Glycerol-3-phosphate <=> NADH + H+ + Glycerone-phosphate | cytosol | 1.1.1.8, 1.1.1.94 | lmo:lmo1936 | -
Glycerol-3-Phosphate Dehydrogenase (Nad(P)+)-(Nadp) | NADP + Glycerol-3-phosphate <=> NADPH + H+ + Glycerone-phosphate | cytosol | 1.1.1.94 | lmo:lmo1936 | -
RXN-6841 | FAD + Glycerol-3-phosphate <=> FADH2 + Glycerone-phosphate | cytosol | 1.1.5.3, 1.1.99.5 | lmo:lmo1293 | -
Phosphatidylglycerol cholinephosphohydrolase | Phosphatidylglycerol + H2O <=> H+ + Glycerol-3-phosphate + 1,2-Diacyl-sn-glycerol | cytosol | 3.1.4.3 | lmr:LMR479A_0214 | -
CDPdiacylglycerol:sn-glycerol-3-phosphate 3-phosphatidyltransferase | Glycerol-3-phosphate + CDP-diacylglycerol <=> Phosphatidylglycerophosphate + CMP + H+ | cytosol | 2.7.8.5 | lmo:lmo1396 | -
Phosphatidylglycerophosphate phosphohydrolase | H2O + Phosphatidylglycerophosphate <=> Phosphate + Phosphatidylglycerol | cytosol | 3.1.3.27 | bpu:BPUM_2891 | -
cardiolipin synthase | 2 Phosphatidylglycerol <=> Cardiolipin + Glycerol | cytosol | 2.7.8.- | lms:LMLG_0166 or lmo:lmo2503 or anr:Ana3638_18280 or xph:XppCFBP6546_13635 | -
CTP:sn-glycerol-3-phosphate cytidylyltransferase | CTP + Glycerol-3-phosphate <=> CDPglycerol + PPi | cytosol | 2.7.7.39 | lmo:lmo1089 | -
Phosphatidylethanolamine Ethanolaminephosphohydrolase | Phosphatidylethanolamine + H2O <=> Phosphoethanolamine + H+ + 1,2-Diacyl-sn-glycerol | cytosol | 3.1.4.3 | lmr:LMR479A_0214 | -
Ethanolamine Ammonia-Lyase (Acetaldehyde-Forming) | Aminoethanol => NH3 + Acetaldehyde | cytosol | 4.3.1.7 | lmo:lmo1176 or lmo:lmo1175 or lmc:Lm4b_01179 | -
Phosphatidylethanolamine phosphatidohydrolase | H2O + Phosphatidylethanolamine <=> H+ + Aminoethanol + 1,2-diacyl-sn-glycerol 3-phosphate | cytosol | 3.1.4.4 | pprf:DPRO_1097 | -
CTP:phosphatidate cytidyltransferase | CTP + 1,2-diacyl-sn-glycerol 3-phosphate <=> CDP-diacylglycerol + PPi | cytosol | 2.7.7.41 | lmf:LMOf2365_1333 | -
Phosphatidylcholine phosphatidohydrolase | Lecithin + H2O <=> H+ + Choline + 1,2-diacyl-sn-glycerol 3-phosphate | cytosol | 3.1.4.4 | pprf:DPRO_1097 | -
Sn-Glycero-3-Phosphocholine Glycerophosphohydrolase | Glycerophosphocholine + H2O => Choline + H+ + Glycerol-3-phosphate | cytosol | 3.1.4.2, 3.1.4.46 | lmo:lmo0616 or euz:DVS28_a5011 or bcf:bcf_13095 or lmo:lmo1292 | -

Subsystem: Glycerophospholipid metabolism